SRR9205930.asm1 (Gibbons-Lab/2021_microbiome_course_data): Phenylalanine, tyrosine and tryptophan biosynthesis
Organism: an organism or community that the file does not name
3 reactions and 2 genes.
The model file names no subsystems; reactions are grouped by the subsystem or pathway that their identifiers have in BiGG, VMH, KEGG or MetaCyc, so a group may be only a fragment of its pathway.

1. ARNO
   L-Arogenate + Nicotinamide adenine dinucleotide → CO2 + H+ + Nicotinamide adenine dinucleotide - reduced + L-Tyrosine  (cytosol)
   Genes: k141_7_11

2. Quinate dehydrogenase  NADP
   Nicotinamide adenine dinucleotide phosphate + Quinate ⇌ 3-Dehydroquinate + H+ + Nicotinamide adenine dinucleotide phosphate - reduced  (cytosol)
   Genes: k141_60_40

3. Anthranilate synthase 2, EC 4.1.3.27
   Chorismate + Ammonium → Anthranilate + H2O + H+ + Pyruvate  (cytosol)
   KEGG R00985; MetaNetX MNXR95844

Genes: k141_7_11, k141_60_40